Organism: Escherichia coli
Category: Metabolic

## Summary
Phospholipids are membrane components in E. coli. The major phospholipids of E. coli are phosphatidylethanolamine, phosphatidylglycerol and cardiolipin. All phospholipids contain sn-glycerol-3-phosphate esterified with fatty acids at the sn-1 and sn-2 positions. The reaction starts from a glycerone phosphate (dihydroxyacetone phosphate) produced in glycolysis. The glycerone phosphate is transformed to a sn-glycerol 3-phosphate (glycerol 3 phosphate) by NADPH driven glycerol-3-phosphate dehydrogenase. Sn-glycerol 3-phosphate is transformed to a 1-acyl-sn-glycerol 3-phosphate(1-oleyl-2-lyso-phosphatidate , 1-palmitoylglycerol 3-phosphate , 1-stearoyl-sn-glycerol 3-phosphate). This can be achieve by a sn-glycerol-3-phosphate 1-0-acyltransferase that interacts either with a long-chain acyl-CoA or with an acyl-[acp]. The 1-acyl-sn-glycerol 3-phosphate is transformed into a 1,2-diacyl-sn-glycerol 3-phosphate through a 1-acylglycerol-3-phosphate O-acyltransferase. This compound is then converted into a CPD-diacylglycerol through a CTP (phosphatidate cytididyltransferase. CPD-diacylglycerol can be transformed either to a L-1-phosphatidylserine or a L-1-phosphatidylglycerol-phosphate through a phosphatidylserine synthase or a phosphatidylglycerophosphate synthase respectively. The L-1-phosphatidylserine transforms into L-1-phosphatidylethanolamine through a phosphatidylserine decarboxylase, o the other hand L-1-phosphatidylglycerol-phosphate gets transformed into a L-1-phosphatidyl-glycerol through a phosphatidylglycerophosphatase. These 2 products combines produce a cardiolipin and a ethanolamine. The L-1 phosphatidyl-glycerol can also interact with cardiolipin synthase resulting in a glycerol and a cardiolipin.

## References
PMID 26443744

Pathway: Phospholipid Biosynthesis CL(14:1(11Z)/18:1(9Z)/20:1(11Z)/20:1(13Z)) (PW759571)